acAMD-5_SEED_model (celawson87/reverseEcology): Lysine biosynthesis
Organism: an organism or community that the file does not name
7 reactions and 6 genes.
The model file names no subsystems; reactions are grouped by the subsystem or pathway that their identifiers have in BiGG, VMH, KEGG or MetaCyc, so a group may be only a fragment of its pathway.

reaction | equation | compartment | EC | gene rule | PMID
rxn01974_c0: LL-2,6-Diaminoheptanedioate 2-epimerase | LL-2,6-Diaminopimelate <-> meso-2,6-Diaminopimelate | cytosol_0 | 5.1.1.7 | acAMD-5_CDS_973 | -
rxn02011_c0: UDP-N-acetylmuramoyl-L-alanyl-D-glutamate:meso-2,6- | ATP + UDP-N-acetylmuramoyl-L-alanyl-D-glutamate + meso-2,6-Diaminopimelate -> H+ + Phosphate + UDP-N-acetylmuramoyl-L-alanyl-D-gamma-glutamyl-meso-2-6-diaminopimelate + ADP | cytosol_0 | 6.3.2.13 | acAMD-5_CDS_222 | -
rxn03164_c0: UDP-N-acetylmuramoyl-L-alanyl-D-glutamyl-meso-2,6- | ATP + UDP-N-acetylmuramoyl-L-alanyl-D-gamma-glutamyl-meso-2-6-diaminopimelate + Ala-Ala -> H+ + Phosphate + ADP + UDP-N-acetylmuramoyl-L-alanyl-D-glutamyl-6-carboxy-L-lysyl-D-alanyl- D-alanine | cytosol_0 | 6.3.2.10 | acAMD-5_CDS_223 | -
rxn00313_c0: meso-2,6-Diaminoheptanedioate carboxy-lyase | H+ + meso-2,6-Diaminopimelate -> CO2 + L-Lysine | cytosol_0 | 4.1.1.20 | acAMD-5_CDS_1209 | -
rxn03087_c0: N-Succinyl-L-2,6-diaminoheptanedioate:2-ocoglytarate | N-Succinyl-L-2,6-diaminopimelate + 2-Oxoglutarate <-> L-Glutamate + N-Succinyl-L-2-amino-6-oxopimelate | cytosol_0 | 2.6.1.17 | acAMD-5_CDS_645 | -
rxn03031_c0: Succinyl-CoA:2,3,4,5-tetrahydropyridine-2,6-dicarboxylate | CoA + N-Succinyl-L-2-amino-6-oxopimelate -> Succinyl-CoA + H2O + tetrahydrodipicolinate | cytosol_0 | 2.3.1.117 | acAMD-5_CDS_646 | -
rxn03012_c0: rxn03012 | L-2-Amino-6-oxopimelate -> H+ + H2O + tetrahydrodipicolinate | cytosol_0 | 3.5.99.- | unknown gene | -

Genes: acAMD-5_CDS_223, acAMD-5_CDS_973, acAMD-5_CDS_222, acAMD-5_CDS_1209, acAMD-5_CDS_646, acAMD-5_CDS_645